One subsystem of AGORA2 Escherichia coli EC1738, a genome-scale metabolic model of Escherichia coli EC1738, version 2.01: 5 reactions and 6 genes.

1. Dimethylallyltranstransferase, EC 2.5.1.1
   Dimethylallyl diphosphate + Isopentenyl diphosphate → Geranyl diphosphate + Diphosphate  (cytosol)
   Genes: (WP_000347215.1 or ECEC1738_RS21600) and (ECEC1738_RS05790 or WP_001047341.1) and unknown genes
   Rhea 22411; KEGG R01658; MetaNetX MNXR97512

2. Geranyltranstransferase, EC 2.5.1.10
   Geranyl diphosphate + Isopentenyl diphosphate → Farnesyl diphosphate + Diphosphate  (cytosol)
   Genes: ((ECEC1738_RS05790 or WP_001047341.1) and (WP_000347215.1 or ECEC1738_RS21600) and unknown genes or (WP_000347215.1 or ECEC1738_RS21600)
   Rhea 19364; KEGG R02003; MetaNetX MNXR99634

3. Farnesyltranstransferase, EC 2.5.1.29
   Farnesyl diphosphate + Isopentenyl diphosphate → 2-trans,6-trans,10-trans-geranylgeranyl diphosphate(3-) + Diphosphate  (cytosol)
   Genes: WP_001047341.1 or ECEC1738_RS05790
   MetaNetX MNXR55435

4. Farnesyltranstransferase (Trans, Trans, Cis-Geranylgeranyl Diphosphate-Generating), EC 2.5.1.-
   Farnesyl diphosphate + Isopentenyl diphosphate → Diphosphate + trans,trans,cis-Geranylgeranyl diphosphate  (cytosol)
   Genes: ECEC1738_RS23205
   MetaNetX MNXR99666

5. Squalene epoxidase (nad[c])
   proton + Nicotinamide adenine dinucleotide - reduced + O2 + squalene → (S)-2,3-epoxysqualene + Water + Nicotinamide adenine dinucleotide  (cytosol)
   Genes: WP_000649829.1
   MetaNetX MNXR4898

Subsystem: Cholesterol metabolism